Vitamin B6 metabolism in Pseudomonas mendocina NBRC 14162
Subsystem of AGORA2 Pseudomonas mendocina NBRC 14162, a genome-scale metabolic model of Pseudomonas mendocina NBRC 14162, version 2.01. It holds 13 reactions and 9 genes.
Reactions are grouped by the subsystem they have in other AGORA2 strains.

1. Erythrose 4-phosphate dehydrogenase, EC 1.2.1.72
   D-Erythrose 4-phosphate + Water + Nicotinamide adenine dinucleotide <-> 4-Phospho-D-erythronate + 2 proton + Nicotinamide adenine dinucleotide - reduced  (cytoplasm)
   Genes: PME1_RS07600 or PME1_RS03430

2. Erythronate 4-phosphate (4per) dehydrogenase, EC 1.1.1.290
   4-Phospho-D-erythronate + Nicotinamide adenine dinucleotide <-> proton + Nicotinamide adenine dinucleotide - reduced + 2-Oxo-3-hydroxy-4-phosphobutanoate  (cytoplasm)
   Genes: PME1_RS22700

3. O-Phospho-4-hydroxy-L-threonine:2-oxoglutarate aminotransferase, EC 2.6.1.52
   L-glutamate + 2-Oxo-3-hydroxy-4-phosphobutanoate <-> 2-Oxoglutarate + O-Phospho-4-hydroxy-L-threonine  (cytoplasm)
   Genes: PME1_RS10650

4. 4-Hydroxy-L-threonine synthase, EC 4.2.3.1
   Water + O-Phospho-4-hydroxy-L-threonine -> 4-Hydroxy-L-threonine + hydrogenphosphate  (cytoplasm)
   Genes: PME1_RS14925

5. NAD-dependent threonine 4-phosphate dehydrogenase, EC 1.1.1.262
   Nicotinamide adenine dinucleotide + O-Phospho-4-hydroxy-L-threonine <-> 2-Amino-3-oxo-4-phosphonooxybutyrate + proton + Nicotinamide adenine dinucleotide - reduced  (cytoplasm)
   Genes: PME1_RS17020

6. pyridoxine 5-phosphate synthase, EC 2.6.99.2
   3-Amino-2-oxopropyl phosphate + 1-deoxy-D-xylulose 5-phosphate -> 2 Water + proton + Pyridoxine 5-phosphate + hydrogenphosphate  (cytoplasm)
   Genes: PME1_RS08560

7. Pyridoxine 5-Phosphate Oxidase, EC 1.4.3.5
   O2 + Pyridoxine 5-phosphate -> Hydrogen peroxide + Pyridoxal 5-phosphate  (cytoplasm)
   Genes: PME1_RS08345

8. pyridoxine 5-phosphate oxidase (anaerboic, EC 1.4.3.5
   Nicotinamide adenine dinucleotide + Pyridoxine 5-phosphate -> proton + Nicotinamide adenine dinucleotide - reduced + Pyridoxal 5-phosphate  (cytoplasm)

9. Pyridoxine biosynthesis glutamine amidotransferase, EC 2.4.2.-
   Glyceraldehyde 3-phosphate + L-glutamine + D-ribulose 5-phosphate(2-) -> L-glutamate + 3 Water + proton + hydrogenphosphate + Pyridoxal 5-phosphate  (cytoplasm)

10. Pyridoxamine Kinase, EC 2.7.1.35
   ATP + Pyridoxamine -> ADP + proton + Pyridoxamine 5-phosphate  (cytoplasm)
   Genes: PME1_RS11770

11. Pyridoxamine 5-Phosphate Oxidase, EC 1.4.3.5
   Water + O2 + Pyridoxamine 5-phosphate -> Hydrogen peroxide + Ammonium + Pyridoxal 5-phosphate  (cytoplasm)
   Genes: PME1_RS08345

12. Pyridoxal Kinase, EC 2.7.1.35
   ATP + Pyridoxal -> ADP + proton + Pyridoxal 5-phosphate  (cytoplasm)
   Genes: PME1_RS11770

13. Pyridoxine Kinase, EC 2.7.1.35
   ATP + Pyridoxine -> ADP + proton + Pyridoxine 5-phosphate  (cytoplasm)
   Genes: PME1_RS11770

Genes: PME1_RS14925, PME1_RS07600, PME1_RS03430, PME1_RS10650, PME1_RS08345, PME1_RS08560, PME1_RS22700, PME1_RS17020, PME1_RS11770